Mada106 (Talon-Jost/SynCom): coenzyme A biosynthesis II (eukaryotic)
Organism: an organism or community that the file does not name
3 reactions and 2 genes.

- H+ + (R)-4'-Phosphopantothenoyl-L-cysteine -> CO2 + Phosphopantetheine in the cytosol. N-[(R)-4'-Phosphopantothenoyl]-L-cysteine carboxy-lyase (EC 4.1.1.36), encoded by gnl_DSMZ_unitig_0_quiver_consensus_1773495_1772338. KEGG R03269; MetaNetX MNXR103098.
- ATP + Phosphopantetheine <-> PPi + Dephospho-CoA in the cytosol. ATP:pantetheine-4'-phosphate adenylyltransferase (EC 2.7.7.3), no gene assigned. KEGG R03035; MetaNetX MNXR95892.
- ATP + Dephospho-CoA -> H+ + ADP + CoA in the cytosol. ATP:dephospho-CoA 3'-phosphotransferase (EC 2.7.1.24), encoded by gnl_DSMZ_unitig_0_quiver_consensus_1708559_1707369. KEGG R00130; MetaNetX MNXR97762.

Genes: gnl_DSMZ_unitig_0_quiver_consensus_1708559_1707369, gnl_DSMZ_unitig_0_quiver_consensus_1773495_1772338